Faecimonas_sp017886705_corn_gapFilled_adapted (ParkinsonLab/Chicken_microbiome): ethylene glycol biosynthesis (engineered)
Organism: an organism or community that the file does not name
4 reactions and 2 genes.

1. Ethanol:NADP+ oxidoreductase, EC 1.1.1.2
   NADP + Ethanol <=> H+ + Acetaldehyde + NADPH  (cytosol)
   Genes: k141_131_5611_6759 or k141_180_23442_20890

2. Glycerol:NADP+ oxidoreductase, EC 1.1.1.2
   NADP + Glycerol <=> H+ + NADPH + D-Glyceraldehyde  (cytosol)
   Genes: k141_180_23442_20890

3. indole-3-ethanol:NADP+ oxidoreductase, EC 1.1.1.2
   NADP + Tryptophol <=> H+ + NADPH + Indoleacetaldehyde  (cytosol)
   Genes: k141_131_5611_6759 or k141_180_23442_20890

4. 6-Hydroxyhexanoate:NADP+ oxidoreductase, EC 1.1.1.2
   NADP + 6-Hydroxyhexanoate <=> H+ + NADPH + 6-Oxohexanoate  (cytosol)
   Genes: k141_131_5611_6759 or k141_180_23442_20890